One subsystem of AGORA2 Escherichia coli ONT H33 str C48 93, a genome-scale metabolic model of Escherichia coli ONT H33 str C48 93, version 2.01: 3 reactions and 6 genes.

1. Superoxide Dismutase, EC 1.15.1.1
   2 proton + 2 superoxide => Hydrogen peroxide + O2  (cytosol)
   Genes: C4893_RS03900 or C4893_RS14985 or C4893_RS15035

2. hydrogen peroxide reductase (thioredoxin), EC 1.11.1.7
   Hydrogen peroxide + Reduced thioredoxin => 2 Water + Oxidized thioredoxin  (cytosol)
   Genes: C4893_RS04505

3. Hydrogen-Peroxide:Hydrogen-Peroxide Oxidoreductase Ec:1.11.1.6
   2 Hydrogen peroxide => 2 Water + O2  (cytosol)
   Genes: C4893_RS03735 or C4893_RS14605

Genes: C4893_RS03900, C4893_RS14985, C4893_RS15035, C4893_RS04505, C4893_RS03735, C4893_RS14605

Subsystem: ROS detoxification